One subsystem of BL (cumbof/muODE), a genome-scale metabolic model of an organism or community that the file does not name: 3 reactions and 1 gene.

reaction | equation | compartment | EC | gene rule | PMID
L-Leucine:2-oxoglutarate aminotransferase | 2-Oxoglutarate + L-Leucine ⇌ L-Glutamate + 4MOP | cytosol | 2.6.1.42 | CP001095_1_1625 | -
L-Valine:2-oxoglutarate aminotransferase | 2-Oxoglutarate + L-Valine ⇌ L-Glutamate + 3-Methyl-2-oxobutanoate | cytosol | 2.6.1.42 | CP001095_1_1625 | -
L-Isoleucine:2-oxoglutarate aminotransferase | 2-Oxoglutarate + L-Isoleucine ⇌ L-Glutamate + 3MOP | cytosol | 2.6.1.42 | CP001095_1_1625 | -

Subsystem: L-isoleucine degradation I